Stanieria-Cyanosphaera (paromita98/RECONSTRUCTION-OF-GENOME-SCALE-METABOLIC-MODEL): 4-hydroxybenzoate biosynthesis I (eukaryotes)
Organism: Stanieria cyanosphaera
14 reactions and 3 genes.

- 2-Oxoglutarate + L-Tryptophan ⇌ L-Glutamate + Indolepyruvate in the cytosol. L-Tryptophan:2-oxoglutarate aminotransferase (EC 2.6.1.1, 2.6.1.57, 2.6.1.27), encoded by NC_019748_1_1946043_1944889.
- 2-Oxoglutarate + 5-Hydroxy-L-tryptophan ⇌ L-Glutamate + 5-Hydroxyindolepyruvate in the cytosol. 5-Hydroxy-L-tryptophan:2-oxoglutarate aminotransferase (EC 2.6.1.1, 2.6.1.57, 2.6.1.27), encoded by NC_019748_1_1946043_1944889.
- NAD + Indolelactate ⇌ H+ + NADH + Indolepyruvate in the cytosol. Indolelactate:NAD+ oxidoreductase (EC 1.1.1.110, 1.1.1.222), encoded by NC_019748_1_2325926_2324946.
- H2O + NAD + p-Hydroxybenzaldehyde ⇌ 2 H+ + NADH + 4-Hydroxybenzoate in the cytosol. 4-hydroxybenzaldehyde:NAD+ oxidoreductase (EC 1.2.1.28), encoded by NC_019748_1_2866411_2867820.
- NAD + PLCT ⇌ H+ + NADH + Phenylpyruvate in the cytosol. Phenyllactate:NAD+ oxidoreductase (EC 1.1.1.110, 1.1.1.222), encoded by NC_019748_1_2325926_2324946.
- NADP + PLCT ⇌ H+ + NADPH + Phenylpyruvate in the cytosol. Phenyllactate:NADP+ oxidoreductase (EC 1.1.1.110, 1.1.1.222), encoded by NC_019748_1_2325926_2324946.
- NAD + HPL ⇌ H+ + NADH + p-hydroxyphenylpyruvate in the cytosol. 4-hydroxyphenyllactate:NAD+ oxidoreductase (EC 1.1.1.110, 1.1.1.222), encoded by NC_019748_1_2325926_2324946.
- NAD + (R)-3-(4-Hydroxyphenyl)lactate ⇌ H+ + NADH + p-hydroxyphenylpyruvate in the cytosol. (R)-3-(4-hydroxyphenyl)lactate:NAD+ 2-oxidoreductase (EC 1.1.1.110, 1.1.1.222), encoded by NC_019748_1_2325926_2324946.
- NADP + HPL ⇌ H+ + NADPH + p-hydroxyphenylpyruvate in the cytosol. 4-Hydroxyphenyllactate:NADP+ oxidoreductase (EC 1.1.1.110, 1.1.1.222), encoded by NC_019748_1_2325926_2324946.
- NADP + (R)-3-(4-Hydroxyphenyl)lactate ⇌ H+ + NADPH + p-hydroxyphenylpyruvate in the cytosol. (R)-3-(4-hydroxyphenyl)lactate:NADP+ 2-oxidoreductase (EC 1.1.1.110, 1.1.1.222), encoded by NC_019748_1_2325926_2324946.
- H2O + NAD + 3-Hydroxybenzaldehyde ⇌ 2 H+ + NADH + 3-Hydroxybenzoate in the cytosol. 3-hydroxybenzaldehyde:NAD+ oxidoreductase (EC 1.2.1.28), encoded by NC_019748_1_2866411_2867820.
- H+ + PLCT + Cinnamoyl-CoA → (E)-Cinnamate + (R)-Phenyllactyl-CoA in the cytosol. (E)-cinnamoyl-CoA:(R)-phenyllactate CoA-transferase (EC 2.8.3.17), no gene assigned.
- Indolelactate + (E)-3-(indol-3-yl)acryloyl-CoA ⇌ (R)-3-(indol-3-yl)lactoyl-CoA + (2E)-3-(1H-indol-3-yl)prop-2-enoate in the cytosol. 3-(aryl)acryloyl-CoA:(R)-3-(aryl)lactate CoA-transferase (EC 2.8.3.17), no gene assigned.
- 4-Coumaroyl-CoA + (R)-3-(4-Hydroxyphenyl)lactate ⇌ 4-Coumarate + (2R)-2-hydroxy-3-(4-hydroxyphenyl)propanoyl-CoA in the cytosol. 3-(aryl)acryloyl-CoA:(R)-3-(aryl)lactate CoA-transferase (EC 2.8.3.17), no gene assigned.